KBase model GCF_000025725.1, a genome-scale metabolic model of Denitrovibrio acetiphilus DSM 12809: subsystems with one or two reactions
The model file names no subsystems; reactions are grouped by the subsystem or pathway that their identifiers have in BiGG, VMH, KEGG or MetaCyc, so a group may be only a fragment of its pathway.

- H2O + Isochorismate -> Pyruvate + 2,3-Dihydroxy-2,3-dihydrobenzoate in the cytosol. Isochorismate pyruvate-hydrolase (EC 3.3.2.1), encoded by DACET_RS11435.
Subsystem: Biosynthesis of siderophore group nonribosomal peptides

- H2O + PPi -> 2 Phosphate + H+ in the cytosol. diphosphate phosphohydrolase (EC 3.6.1.1), encoded by DACET_RS10230.
Subsystem: (aminomethyl)phosphonate degradation

- H2S2O3 + O-Acetyl-L-serine + trdrd -> Acetate + H+ + Sulfite + L-Cysteine + trdox in the cytosol. O3-acetyl-L-serine:thiosulfate 2-amino-2-carboxyethyltransferase (reducing, L-cysteine-forming) (EC 2.5.1.47, 2.5.1.49), encoded by DACET_RS11925.
Subsystem: Cysteine Metabolism

- ATP + Acetate <-> ADP + Acetylphosphate in the cytosol. ATP:acetate phosphotransferase (EC 2.7.2.1, 2.7.2.15), encoded by DACET_RS14640.
- Phosphate + Acetyl-CoA <-> CoA + Acetylphosphate in the cytosol. acetyl-CoA:phosphate acetyltransferase (EC 2.3.1.8), encoded by DACET_RS14635.
Subsystem: Taurine and hypotaurine metabolism

- H2O [cytosol] -> H2O [extracellular space]. H2Ot5, no gene assigned.
- L-Lysine [cytosol] + H+ [extracellular space] <-> L-Lysine [extracellular space] + H+ [cytosol]. L-lysine transport out via proton antiport reversible, encoded by DACET_RS05160.
Subsystem: Transport, Vacuolar

- H2O + Inositol 1-phosphate -> Phosphate + L-Inositol in the cytosol. 1D-myo-Inositol 1-phosphate phosphohydrolase (EC 3.1.3.25), encoded by DACET_RS05830.
- H2O + Inositol 4-phosphate -> Phosphate + L-Inositol in the cytosol. 1D-myo-Inositol 4-phosphate phosphohydrolase (EC 3.1.3.25), encoded by DACET_RS05830.
Subsystem: Inositol phosphate metabolism

- S-Dihydroorotate + Menaquinone 8 -> Orotate + Menaquinol 8 in the cytosol. dihydroorotic acid (menaquinone-8) (EC 1.3.3.1), encoded by (DACET_RS01110 and DACET_RS07145 and DACET_RS07140) or DACET_RS13900.
Subsystem: Purine and Pyrimidine Biosynthesis

- Isopentenyldiphosphate + all-trans-Hexaprenyl diphosphate -> PPi + H+ + all-trans-Heptaprenyl diphosphate in the cytosol. trans-hexaprenyltranstransferase (EC 2.5.1.-, 2.5.1.30), encoded by DACET_RS06020.
Subsystem: Teichoic acid biosynthesis

- Glycerol-3-phosphate + strcoa -> CoA + 1-octadecanoyl-sn-glycerol 3-phosphate in the cytosol. acyl-CoA:sn-glycerol-3-phosphate 1-O-acyltransferase (EC 2.3.1.15), encoded by DACET_RS15175 and DACET_RS06635.
Subsystem: superpathway of phospholipid biosynthesis I (bacteria)

- Sedoheptulose 1,7-bisphosphate <-> Glycerone-phosphate + D-Erythrose4-phosphate in the cytosol. Sedoheptulose 1,7-bisphosphate D-glyceraldehyde-3-phosphate-lyase (EC 4.1.2.-, 4.1.2.13), encoded by DACET_RS12750.
- D-fructose-6-phosphate + Glyceraldehyde3-phosphate <-> D-Xylulose5-phosphate + D-Erythrose4-phosphate in the cytosol. D-Fructose 6-phosphate:D-glyceraldehyde-3-phosphate glycolaldehyde transferase (EC 2.2.1.1), encoded by DACET_RS14760.
Subsystem: Carbon fixation in photosynthetic organisms

- ATP + NH3 + Undecaprenyl-diphospho-N-acetylmuramoyl-(N-acetylglucosamine)-L-alanyl-D-glutamyl-L-lysyl-D-alanyl-D-alanine -> ADP + Phosphate + H+ + Undecaprenyl-diphospho-N-acetylmuramoyl-(N-acetylglucosamine)-L-alanyl-D-glutaminyl-L-lysyl-D-alanyl-D-alanine in the cytosol. Undecaprenyl-diphospho-N-acetylmuramoyl-(N-acetylglucosamine)- (EC 6.3.1.2), encoded by DACET_RS08465.
Subsystem: Peptidoglycan Metabolism

- H2O + Benzamide -> NH3 + Benzoate in the cytosol. Acylamide aminohydrolase (EC 3.5.1.4), encoded by DACET_RS15500.
- H2O + 4-Nitrophenyl phosphate -> Phosphate + PNP in the cytosol. 4-Nitrophenyl phosphate phosphohydrolase (EC 3.1.3.1, 3.1.3.2, 3.1.3.41), encoded by DACET_RS04515.
Subsystem: Aminobenzoate degradation

- UTP + Glucose-1-phosphate <-> PPi + UDP-glucose in the cytosol. UTP:alpha-D-glucose-1-phosphate uridylyltransferase (EC 2.7.7.9), encoded by DACET_RS09255.
Subsystem: Pentose and glucuronate interconversions

- H2O + GTP -> Formate + H+ + 7,8-Dihydroneopterin 3'-triphosphate in the cytosol. GTP 7,8-8,9-dihydrolase (EC 3.5.4.16), encoded by DACET_RS12120.
- 1-4-Dihydroxy-2-naphthoate + Farnesylfarnesylgeraniol -> CO2 + PPi + 2-Demethylmenaquinol 8 in the cytosol. 1,4-dihydroxy-2-naphthoate octaprenyltransferase (EC 2.5.1.74), no gene assigned.
Subsystem: superpathway of chorismate metabolism

- 2-Oxo-6-aminocaproate -> H2O + H+ + delta1-Piperideine-2-carboxylate in the cytosol. 6-Amino-2-oxohexanoate cyclation, no gene assigned.
- L-Lysine <-> L-beta-Lysine in the cytosol. L-Lysine 2,3-aminomutase (EC 5.4.3.2), encoded by DACET_RS04035 and DACET_RS04365.
Subsystem: Lysine degradation

- H+ + H2CO3 <-> H2O + CO2 in the cytosol. carbonate hydro-lyase (carbon-dioxide-forming) (EC 4.2.1.1), encoded by DACET_RS04295.
- 16 H2O + 16 ATP + N2 + 8 Reducedferredoxin <-> 16 ADP + 16 Phosphate + 2 NH3 + 6 H+ + 8 Oxidizedferredoxin + H2 in the cytosol. reduced ferredoxin:dinitrogen oxidoreductase (ATP-hydrolysing) (EC 1.18.6.1), encoded by DACET_RS05265 or DACET_RS05270 or DACET_RS05260.
Subsystem: Nitrogen metabolism

- Fumarate + Menaquinol 8 <-> Succinate + Menaquinone 8 in the cytosol. fumarate reductase (EC 1.3.99.1), encoded by DACET_RS10070 or (DACET_RS10535 and DACET_RS07930 and DACET_RS09840 and DACET_RS12720 and DACET_RS01200 and DACET_RS13250 and DACET_RS10920 and DACET_RS10060) or (DACET_RS10070 and DACET_RS04695 and DACET_RS10075).
- Fumarate + 2-Demethylmenaquinol 8 <-> Succinate + 2-Demethylmenaquinone 8 in the cytosol. fumarate reductase (EC 1.3.99.1), encoded by DACET_RS10070 or (DACET_RS10535 and DACET_RS07930 and DACET_RS09840 and DACET_RS12720 and DACET_RS01200 and DACET_RS13250 and DACET_RS10920 and DACET_RS10060) or (DACET_RS10070 and DACET_RS04695 and DACET_RS10075).
Subsystem: Citric Acid Cycle

- NADH [cytosol] + 4.5 H+ [cytosol] + Ubiquinone-8 [cytosol] <-> NAD [cytosol] + 3.5 H+ [extracellular space] + Ubiquinol-8 [cytosol]. NADH dehydrogenase (ubiquinone-8 & 3.5 protons) (EC 1.6.5.3), encoded by DACET_RS00055 and DACET_RS00075 and DACET_RS00070 and DACET_RS00085 and DACET_RS00105 and DACET_RS00065 and DACET_RS00060 and DACET_RS00080 and DACET_RS00115 and DACET_RS00090 and DACET_RS00110 and DACET_RS00095 and DACET_RS00100 and DACET_RS00120 and DACET_RS12570.
Subsystem: Oxidoreduction of electron transfer metabolites

- Isopentenyldiphosphate + Farnesyldiphosphate -> PPi + H+ + trans,trans,cis-Geranylgeranyl diphosphate in the cytosol. Farnesyl diphosphate:Isopentenyl diphosphate farnesyl cistransferase (EC 2.5.1.-), encoded by DACET_RS02505.
Subsystem: rubber biosynthesis

- 3 H+ + kdo2-lipid a + ADP-L-glycero-D-manno-heptose -> ADP + heptosyl-kdo2-lipidA in the cytosol. heptosyltransferase I (LPS core synthesis) (EC 2.4.-.-), no gene assigned.
- ADP-L-glycero-D-manno-heptose + heptosyl-kdo2-lipidA <-> ADP + heptosyl-heptosyl-kdo2-lipidA in the cytosol. heptosyltransferase II (LPS core synthesis) (EC 2.-.-.-), encoded by DACET_RS09310 and DACET_RS14785.
Subsystem: Lipid A-core biosynthesis (E. coli K-12)

- NADH + H+ + Butanal <-> NAD + n-Butanol in the cytosol. rxn02527 (EC 1.1.1.-), encoded by DACET_RS07160.
- ATP + CoA + Acetoacetate -> PPi + AMP + H+ + Acetoacetyl-CoA in the cytosol. Acetoacetate:CoA ligase (AMP-forming) (EC 6.2.1.16), encoded by DACET_RS05990 and DACET_RS11350.
Subsystem: Butanoate metabolism

- H2O + Cys-Gly <-> Glycine + L-Cysteine in the cytosol. L-cysteinylglycine dipeptidase (EC 3.4.11.1, 3.4.11.2, 3.4.11.23), encoded by DACET_RS01980 or DACET_RS00260 or DACET_RS00320.
- L-Glutamate + Cys-Gly -> H2O + GSH in the cytosol. glutathione gamma-glutamylaminopeptidase (EC 2.3.2.2, 3.4.19.13), no gene assigned.
Subsystem: Glutathione metabolism

- H2O [cytosol] + ATP [cytosol] + Molybdate [extracellular space] -> ADP [cytosol] + Phosphate [cytosol] + H+ [cytosol] + Molybdate [cytosol]. ATP phosphohydrolase (molybdate-importing) (EC 3.6.3.29, 3.A.1.8.-), encoded by DACET_RS01320.
Subsystem: molybdenum cofactor biosynthesis

- ADP [cytosol] + Phosphate [cytosol] + 4 H+ [extracellular space] <-> H2O [cytosol] + ATP [cytosol] + 3 H+ [cytosol]. F(1)-ATPase (EC 3.6.3.14, 7.1.2.2), encoded by DACET_RS04430 and DACET_RS04435 and DACET_RS04440 and DACET_RS04445 and DACET_RS04450 and DACET_RS02335.
Subsystem: ATP biosynthesis

- S-Adenosyl-L-methionine + UroporphyrinogenIII <-> S-Adenosyl-homocysteine + H+ + Precorrin 1 in the cytosol. S-adenosyl-L-methionine:uroporphyrinogen-III C-methyltransferase (EC 2.1.1.107), encoded by DACET_RS00855.
- S-Adenosyl-L-methionine + Precorrin 1 <-> S-Adenosyl-homocysteine + Precorrin 2 in the cytosol. S-adenosyl-L-methionine:precorrin-1 C-methyltransferase (EC 2.1.1.107), encoded by DACET_RS00855.
Subsystem: adenosylcobalamin biosynthesis II (aerobic)

- L-Alanine <-> D-Alanine in the cytosol. alanine racemase (EC 5.1.1.1), encoded by DACET_RS07065.
- ATP + 2 D-Alanine -> ADP + Phosphate + H+ + Ala-Ala in the cytosol. D-AlanineD-Alanine ligase (ADP-forming) (EC 6.3.2.4), no gene assigned.
Subsystem: D-Alanine metabolism

- NADH + H+ + Ubiquinone-8 -> NAD + Ubiquinol-8 in the cytosol. dihydronicotinamide adenine dinucleotide-coenzyme Q reductase (EC 1.6.5.2, 1.6.5.3, 1.6.5.9), encoded by DACET_RS13895.
- Succinate + Ubiquinone-8 <-> Fumarate + Ubiquinol-8 in the cytosol. fumarate reductase complex (i.e. FRD, involved in anaerobic respiration, repressed in aerobic respiration) (EC 1.3.5.1, 1.3.99.1), encoded by DACET_RS10070 or (DACET_RS10535 and DACET_RS07930 and DACET_RS09840 and DACET_RS12720 and DACET_RS01200 and DACET_RS13250 and DACET_RS10920 and DACET_RS10060) or (DACET_RS10070 and DACET_RS04695 and DACET_RS10075).
Subsystem: aerobic respiration I (cytochrome c)

- NAD + CoA + ACTN <-> NADH + Acetyl-CoA + H+ + Acetaldehyde in the cytosol. acetyl-CoA:acetoin O-acetyltransferase (EC 2.3.1.190), encoded by DACET_RS07235.
Subsystem: acetoin degradation

- Isopentenyldiphosphate + Geranylgeranyl diphosphate -> PPi + H+ + pendp in the cytosol. geranylgeranyl-diphosphate:isopentenyl-diphosphate transtransferase (EC 2.5.1.81), encoded by DACET_RS06020.
Subsystem: ophiobolin F biosynthesis

- Isopentenyldiphosphate + pendp -> PPi + H+ + all-trans-Hexaprenyl diphosphate in the cytosol. PPTT (EC 2.5.1.-, 2.5.1.33), encoded by DACET_RS06020.
Subsystem: Quinone Biosynthesis

- H2O + ATP + Selenide <-> Phosphate + AMP + 2 H+ + Selenophosphate in the cytosol. ATP:selenide, water phosphotransferase (EC 2.7.9.3), encoded by DACET_RS13090.
Subsystem: Selenocompound metabolism

- Phosphate [extracellular space] + 3 Na+ [extracellular space] <-> Phosphate [cytosol] + 3 Na+ [cytosol]. phosphate transport in/out via three Na+ symporter (EC 2.A.58.-.-), encoded by DACET_RS06170.
- Ca2+ [extracellular space] + H+ [cytosol] -> Ca2+ [cytosol] + H+ [extracellular space]. calcium transport in/out via proton antiporter (EC 2.A.19.-.-), no gene assigned.
Subsystem: Transport, extracellular

- ATP + CoA + ocdca -> PPi + AMP + H+ + strcoa in the cytosol. acyl-coenzyme A ligase (EC 6.2.1.3), encoded by DACET_RS05990 and DACET_RS11350.
- ATP + CoA + Myristic acid -> PPi + AMP + H+ + Myristoyl-CoA in the cytosol. acyl-coenzyme A ligase (EC 6.2.1.3), encoded by DACET_RS05990 and DACET_RS11350.
Subsystem: long-chain fatty acid activation

- CO2 + H+ + Succinyl-CoA + Reducedferredoxin <-> CoA + 2-Oxoglutarate + Oxidizedferredoxin in the cytosol. 2-oxoglutarate synthase (rev) (EC 1.2.7.3), encoded by (DACET_RS11790 and DACET_RS10050) or DACET_RS11780 or (DACET_RS11785 and DACET_RS10045) or DACET_RS11795.
Subsystem: Central Metabolism

- Fumarate + FADH2 -> FAD + Succinate + H+ in the cytosol. Succinate:(acceptor) oxidoreductase (EC 1.3.99.1), encoded by DACET_RS10060 or (DACET_RS10070 and DACET_RS04695 and DACET_RS10075) or (DACET_RS10535 and DACET_RS09840 and DACET_RS13250 and DACET_RS12720 and DACET_RS01200 and DACET_RS07930 and DACET_RS10920).
Subsystem: Carbon fixation pathways in prokaryotes

- H+ [extracellular space] + K+ [cytosol] <-> H+ [cytosol] + K+ [extracellular space]. potassium transport out via proton antiport (EC 2.A.37.-.-), encoded by DACET_RS15505 or DACET_RS15065 or (DACET_RS15070 and DACET_RS06445).
Subsystem: Channel-type facilitator

- H2O + Acrylamide -> NH3 + Acrylate in the cytosol. AMID5 (EC 3.5.1.4), encoded by DACET_RS15500.
Subsystem: Styrene degradation

- AMP + Triphosphate <-> ADP + PPi in the cytosol. adenylate kinase (Inorganic triphosphate), encoded by DACET_RS01975.
Subsystem: Nucleotide Metabolism

- S-Dihydroorotate + Ubiquinone-8 -> Orotate + Ubiquinol-8 in the cytosol. (S)-dihydroorotate:quinone oxidoreductase (EC 1.3.3.1, 1.3.5.2), encoded by (DACET_RS01110 and DACET_RS07145 and DACET_RS07140) or DACET_RS13900.
Subsystem: superpathway of histidine, purine, and pyrimidine biosynthesis

- (S)-3-Hydroxybutyryl-CoA <-> H2O + Crotonyl-CoA in the cytosol. (S)-3-Hydroxybutanoyl-CoA hydro-lyase (EC 4.2.1.-, 4.2.1.17, 4.2.1.55), encoded by DACET_RS12835.
Subsystem: Fatty Acid Degradation

- H2O + Indole-3-acetamide -> NH3 + Indoleacetate in the cytosol. Indole-3-acetamide amidohydrolase (EC 3.5.1.4), encoded by DACET_RS15500.
Subsystem: Tryptophan metabolism

- ATP + Sedoheptulose7-phosphate <-> ADP + H+ + Sedoheptulose 1,7-bisphosphate in the cytosol. ATP:Sedoheptulose 7-phosphate 1-phosphotransferase (EC 2.7.1.11), encoded by DACET_RS05795.
Subsystem: sedoheptulose bisphosphate bypass

- ATP + CoA + octadecenoate -> PPi + AMP + Octadecenoyl-CoA in the cytosol. fatty-acid--CoA ligase (octadecenoate), encoded by DACET_RS05990 and DACET_RS11350.
Subsystem: Fatty acid activation

- 2-Hydroxymuconate -> 4-Oxalocrotonate in the cytosol. 4-oxalocrotonate tautomerase (EC 5.3.2.-, 5.3.2.6), encoded by DACET_RS05735.
Subsystem: Benzoate degradation

- 16 NADPH + 15 H+ + Acetoacetyl-ACP + 7 Malonyl-acyl-carrierprotein- -> 8 H2O + 16 NADP + 7 CO2 + 7 ACP + Octadecanoyl-ACP in the cytosol. Fatty acid biosynthesis (n-C18:0), no gene assigned.
Subsystem: Fatty acid synthesis

- NAD + 2-Isopropylmalate -> NADH + CO2 + 4MOP in the cytosol. 3-isopropylmalate dehydrogenase, no gene assigned.
Subsystem: Valine, leucine, and isoleucine metabolism

- NAD + CoA + 3MOP -> NADH + CO2 + 2-Methylbutyryl-CoA in the cytosol. (S)-3-methyl-2-oxopentanoate:NAD+ 2-oxidoreductase (CoA-methylbutanoylating) (EC 1.2.1.-, 1.2.1.25), no gene assigned.
Subsystem: L-isoleucine degradation I

- D-Ribulose5-phosphate -> D-Arabinose5-phosphate in the cytosol. D-arabinose-5-phosphate aldose-ketose-isomerase (EC 5.3.1.13), no gene assigned.
Subsystem: superpathway of (Kdo)2-lipid A biosynthesis

- NADPH + NH3 + 2 H+ + tetrahydrodipicolinate -> NADP + meso-2,6-Diaminopimelate in the cytosol. diaminopimelate dehydrogenase, no gene assigned.
Subsystem: Threonine and Lysine Metabolism

- 12 NADPH + Acetyl-CoA + 17 H+ + 6 Malonyl-CoA -> 5 H2O + 12 NADP + 7 CoA + 6 CO2 + Myristic acid in the cytosol. b-ketoacyl synthetase (n-C14:0), no gene assigned.
Subsystem: Lipids

- NAD + CoA + 4MOP -> NADH + CO2 + Isovaleryl-CoA in the cytosol. 4-methyl-2-oxopentanoate:NAD+ oxidoreductase (CoA-mehtylpropanoylating) (EC 1.2.1.25), no gene assigned.
Subsystem: L-leucine degradation I

- NAD + Glycerol -> NADH + H+ + D-Glyceraldehyde in the cytosol. Glycerol:NAD+ oxidoreductase (EC 1.1.1.-, 1.1.1.1, 1.1.1.21), no gene assigned.
Subsystem: Glycerolipid metabolism

- Pyruvate + L-Aspartate4-semialdehyde -> 2 H2O + H+ + Dihydrodipicolinate in the cytosol. L-Aspartate-4-semialdehyde hydro-lyase (adding pyruvate and cyclizing) (EC 4.2.1.52), no gene assigned.
Subsystem: L-lysine biosynthesis I